Histidine metabolism - Staphylococcus aureus subsp. aureus ST228/18341 (MRSA)
KEGG pathway saux00340
Organism: Staphylococcus aureus subsp. aureus ST228/18341 (MRSA) (Prokaryotes > Bacteria > Bacilli > Staphylococcus)
Derived from the reference map by orthology, which does not show that the pathway is active here.
Class: Metabolism > Amino acid metabolism

Histidine degradation, histidine => N-formiminoglutamate => glutamate (module M00045, complete in this genome)
1) L-Histidine => Urocanate. L-Histidine <=> Urocanate + Ammonia (R01168, EC 4.3.1.3). Catalysed by histidine ammonia-lyase: hutH (SAI6T6_1000070).
2) Urocanate => 4-Imidazolone-5-propanoate. 4-Imidazolone-5-propanoate <=> Urocanate + H2O (R02914, EC 4.2.1.49). Catalysed by urocanate hydratase: hutU (SAI6T6_1017190).
3) 4-Imidazolone-5-propanoate => N-Formimino-L-glutamate. 4-Imidazolone-5-propanoate + H2O <=> N-Formimino-L-glutamate (R02288, EC 3.5.2.7). Catalysed by imidazolonepropionase: hutI (SAI6T6_1017180).
4) N-Formimino-L-glutamate => N-Formyl-L-glutamate. Reaction R02286. No gene is listed for this step.
5) N-Formyl-L-glutamate => L-Glutamate. Reaction R00525. No gene is listed for this step.
- Alternative to steps 4-5: N-Formimino-L-glutamate => L-Glutamate. N-Formimino-L-glutamate + H2O <=> L-Glutamate + Formamide (R02285, EC 3.5.3.8). Catalysed by formiminoglutamase: hutG (SAI6T6_1017220).

Histidine biosynthesis, PRPP => histidine (module M00026, partly present)
1) 5-Phospho-alpha-D-ribose 1-diphosphate <=> 1-(5-Phospho-D-ribosyl)-ATP. 1-(5-Phospho-D-ribosyl)-ATP + Diphosphate <=> ATP + 5-Phospho-alpha-D-ribose 1-diphosphate (R01071, EC 2.4.2.17). Catalysed by ATP phosphoribosyltransferase: hisG (SAI6T6_1020060).
2) 1-(5-Phospho-D-ribosyl)-ATP => Phosphoribosyl-AMP. 1-(5-Phospho-D-ribosyl)-ATP + H2O <=> Phosphoribosyl-AMP + Diphosphate (R04035, EC 3.6.1.31). Catalysed by phosphoribosyl-AMP cyclohydrolase / phosphoribosyl-ATP pyrophosphohydrolase: hisI (SAI6T6_1019990).
3) Phosphoribosyl-AMP => 5-(5-Phospho-D-ribosylaminoformimino)-1-(5-phosphoribosyl)-imidazole-4-carboxamide. Phosphoribosyl-AMP + H2O <=> 5-(5-Phospho-D-ribosylaminoformimino)-1-(5-phosphoribosyl)-imidazole-4-carboxamide (R04037, EC 3.5.4.19). Catalysed by phosphoribosyl-AMP cyclohydrolase / phosphoribosyl-ATP pyrophosphohydrolase: hisI.
4) 5-(5-Phospho-D-ribosylaminoformimino)-1-(5-phosphoribosyl)-imidazole-4-carboxamide <=> N-(5'-Phospho-D-1'-ribulosylformimino)-5-amino-1-(5''-phospho-D-ribosyl)-4-imidazolecarboxamide (R04640, EC 5.3.1.16). Catalysed by phosphoribosylformimino-5-aminoimidazole carboxamide ribotide isomerase: hisA (SAI6T6_1020010).
5) N-(5'-Phospho-D-1'-ribulosylformimino)-5-amino-1-(5''-phospho-D-ribosyl)-4-imidazolecarboxamide => D-erythro-1-(Imidazol-4-yl)glycerol 3-phosphate. N-(5'-Phospho-D-1'-ribulosylformimino)-5-amino-1-(5''-phospho-D-ribosyl)-4-imidazolecarboxamide + L-Glutamine <=> D-erythro-1-(Imidazol-4-yl)glycerol 3-phosphate + 1-(5'-Phosphoribosyl)-5-amino-4-imidazolecarboxamide + L-Glutamate (R04558, EC 4.3.2.10). Catalysed by imidazole glycerol-phosphate synthase subunit HisF: hisF (SAI6T6_1020000); imidazole glycerol-phosphate synthase subunit HisH: hisH (SAI6T6_1020020).
6) D-erythro-1-(Imidazol-4-yl)glycerol 3-phosphate => 3-(Imidazol-4-yl)-2-oxopropyl phosphate. D-erythro-1-(Imidazol-4-yl)glycerol 3-phosphate <=> 3-(Imidazol-4-yl)-2-oxopropyl phosphate + H2O (R03457, EC 4.2.1.19). Catalysed by imidazoleglycerol-phosphate dehydratase: hisB (SAI6T6_1020030).
7) 3-(Imidazol-4-yl)-2-oxopropyl phosphate <=> L-Histidinol phosphate. L-Histidinol phosphate + 2-Oxoglutarate <=> 3-(Imidazol-4-yl)-2-oxopropyl phosphate + L-Glutamate (R03243, EC 2.6.1.9). Catalysed by histidinol-phosphate aminotransferase: hisC (SAI6T6_1005590), SAI6T6_1020040.
8) L-Histidinol phosphate => L-Histidinol. Reaction R03013. No gene is listed for this step.
9) L-Histidinol => L-Histidinal. L-Histidinol + NAD+ <=> L-Histidinal + NADH + H+ (R03012, EC 1.1.1.23). Catalysed by histidinol dehydrogenase: hisD (SAI6T6_1020050).
10) L-Histidinal => L-Histidine. L-Histidinal + H2O + NAD+ <=> L-Histidine + NADH + H+ (R01163, EC 1.1.1.23). Catalysed by histidinol dehydrogenase: hisD.

Further reactions
- Imidazole-4-acetaldehyde => Imidazole-4-acetate. Imidazole-4-acetaldehyde + NAD+ + H2O <=> Imidazole-4-acetate + NADH + H+ (R04065, EC 1.2.1.3). Catalysed by aldehyde dehydrogenase (NAD+): SAI6T6_1001200, SAI6T6_1015590.

Modules complete in this genome
- Histidine degradation, histidine => N-formiminoglutamate => glutamate (M00045)
